Andres (Talon-Jost/SynCom): L-lysine degradation II (L-pipecolate pathway)
Organism: an organism or community that the file does not name
9 reactions and 11 genes.

reaction | equation | compartment | EC | gene rule | PMID
L-proline:NAD+ 2-oxidoreductase | 2 H+ + NADH + 1-Pyrroline-2-carboxylate → NAD + L-Proline | cytosol | 1.5.1.49, 1.5.1.1 | gnl_DSMZ_unitig_0_quiver_consensus_2376510_2377358 | -
L-proline:NADP+ 2-oxidoreductase | 2 H+ + NADPH + 1-Pyrroline-2-carboxylate → NADP + L-Proline | cytosol | 1.5.1.49, 1.5.1.1 | gnl_DSMZ_unitig_0_quiver_consensus_2376510_2377358 | -
L-Pipecolate:NAD+ 2-oxidoreductase | NAD + L-Pipecolate → 2 H+ + NADH + delta1-Piperideine-2-carboxylate | cytosol | 1.5.1.49, 1.5.1.1 | gnl_DSMZ_unitig_0_quiver_consensus_2376510_2377358 | -
L-Pipecolate:NADP+ 2-oxidoreductase | NADP + L-Pipecolate → 2 H+ + NADPH + delta1-Piperideine-2-carboxylate | cytosol | 1.5.1.49, 1.5.1.1 | gnl_DSMZ_unitig_0_quiver_consensus_2376510_2377358 | -
L-Pipecolate:oxygen 1,6-oxidoreductase | O2 + L-Pipecolate → H+ + H2O2 + delta1-Piperideine-6-L-carboxylate | cytosol | 1.5.3.7 | gnl_DSMZ_unitig_0_quiver_consensus_4330771_4329539 or gnl_DSMZ_unitig_0_quiver_consensus_690683_691954 | -
L-2-Aminoadipate-6-semialdehyde:NAD(P)+ 6-oxidoreductase | PPi + alpha-Aminoadipoyl-C6-AMP → ATP + L-2-Aminoadipate | cytosol | 1.2.1.31 | gnl_DSMZ_unitig_0_quiver_consensus_3383549_3393055 or gnl_DSMZ_unitig_0_quiver_consensus_3393449_3402652 or gnl_DSMZ_unitig_0_quiver_consensus_3406435_3415653 or gnl_DSMZ_unitig_0_quiver_consensus_3412849_3422001 or gnl_DSMZ_unitig_0_quiver_consensus_3422973_3432332 or gnl_DSMZ_unitig_0_quiver_consensus_3432489_3442847 or gnl_DSMZ_unitig_0_quiver_consensus_4727494_4717817 | -
L-2-Aminoadipate:2-oxoglutarate aminotransferase | 2-Oxoglutarate + L-2-Aminoadipate ⇌ L-Glutamate + 2-Oxoadipate | cytosol | 2.6.1.39 | gnl_DSMZ_unitig_0_quiver_consensus_5027298_5026210 | -
L-2-Aminoadipate-6-semialdehyde:NAD+ 6-oxidoreductase | H2O + NAD + 2-Aminoadipate 6-semialdehyde ⇌ 2 H+ + NADH + L-2-Aminoadipate | cytosol | 1.2.1.31 | gnl_DSMZ_unitig_0_quiver_consensus_3383549_3393055 or gnl_DSMZ_unitig_0_quiver_consensus_3393449_3402652 or gnl_DSMZ_unitig_0_quiver_consensus_3406435_3415653 or gnl_DSMZ_unitig_0_quiver_consensus_3412849_3422001 or gnl_DSMZ_unitig_0_quiver_consensus_3422973_3432332 or gnl_DSMZ_unitig_0_quiver_consensus_3432489_3442847 or gnl_DSMZ_unitig_0_quiver_consensus_4727494_4717817 | -
L-2-Aminoadipate-6-semialdehyde:NADP+ 6-oxidoreductase | H2O + NADP + 2-Aminoadipate 6-semialdehyde ⇌ 2 H+ + NADPH + L-2-Aminoadipate | cytosol | 1.2.1.31 | gnl_DSMZ_unitig_0_quiver_consensus_3383549_3393055 or gnl_DSMZ_unitig_0_quiver_consensus_3393449_3402652 or gnl_DSMZ_unitig_0_quiver_consensus_3406435_3415653 or gnl_DSMZ_unitig_0_quiver_consensus_3412849_3422001 or gnl_DSMZ_unitig_0_quiver_consensus_3422973_3432332 or gnl_DSMZ_unitig_0_quiver_consensus_3432489_3442847 or gnl_DSMZ_unitig_0_quiver_consensus_4727494_4717817 | -

Genes: gnl_DSMZ_unitig_0_quiver_consensus_2376510_2377358, gnl_DSMZ_unitig_0_quiver_consensus_5027298_5026210, gnl_DSMZ_unitig_0_quiver_consensus_4330771_4329539, gnl_DSMZ_unitig_0_quiver_consensus_690683_691954, gnl_DSMZ_unitig_0_quiver_consensus_3383549_3393055, gnl_DSMZ_unitig_0_quiver_consensus_3393449_3402652, gnl_DSMZ_unitig_0_quiver_consensus_3406435_3415653, gnl_DSMZ_unitig_0_quiver_consensus_3412849_3422001, gnl_DSMZ_unitig_0_quiver_consensus_3422973_3432332, gnl_DSMZ_unitig_0_quiver_consensus_3432489_3442847, gnl_DSMZ_unitig_0_quiver_consensus_4727494_4717817